One subsystem of Bacillus subtilis 46.1-3 (Dengtongchu/Genome-metabolic-model), a genome-scale metabolic model of Bacillus subtilis: 4 reactions and 1 gene.
The model file names no subsystems; reactions are grouped by the subsystem or pathway that their identifiers have in BiGG, VMH, KEGG or MetaCyc, so a group may be only a fragment of its pathway.

- 2,5-diketo-D-gluconate + H+ + NADPH → 2-Dehydro-D-gluconate + NADP+ in the cytosol. 2 5 diketo D gluconate reductase, no gene assigned.
- 2 5 Dioxopentanoate + H2O + NADP+ ⇌ 2-Oxoglutarate + 2 H+ + NADPH in the cytosol. Ketoglutarate semialdehyde dehydrogenase, no gene assigned.
- D-Galacturonate + H2O + NAD+ ⇌ D-Galactarate + 2 H+ + NADH in the cytosol. Galacturonate dehydrogenase, encoded by NODE_48_length_23054_cov_104_035983_8.
- D-Glucuronate + H2O + NAD+ ⇌ D-Glucarate + 2 H+ + NADH in the cytosol. Glucoronate dehydrogenase, encoded by NODE_48_length_23054_cov_104_035983_8.

Subsystem: Alternate Carbon, Ascorbate and Aldarate Metabolism